Cofactors, Vitamins, Prosthetic Groups, Pigments in an organism or community that the file does not name (part 2 of 2)
Subsystem of model_exact_candidate (BT287/gem_fork), a genome-scale metabolic model of an organism or community that the file does not name. It holds 196 reactions and 382 genes.

83. Spore photoproduct lyase (EC 4.1.99.-) (R06903)
   2-Methylnaphthalene|beta-Methylnaphthalene + Fumarate → Naphthyl-2-methyl-succinic acid  (cytosol)
   Genes: ogc_644

84. Nicotinamide-nucleotide adenylyltransferase (NMNAT), EC 2.7.7.1, 2.7.7.18
   ATP + H+ + NMN → NAD+ + Diphosphate  (cytosol)
   Genes: ogc_597 or ogc_18696 or ogc_18697

85. Lipoate synthase (LIPOS)
   [4Fe-4S] iron-sulfur cluster + 2 S-Adenosyl-L-methionine + H+ + NAD+ + Octanoate (protein bound) → [2Fe-2S] iron-sulfur cluster + 2 5-Deoxyadenosine + 2 Fe2+ + Lipoate (protein bound) + 2 L-Methionine + NADH  (cytosol)
   Genes: ogc_568 or ogc_14444

86. Aspartate 1-decarboxylase (ASP1DC), EC 4.1.1.11, 4.1.1.15
   L-Aspartate + H+ → Beta-Alanine + CO2  (cytosol)
   Genes: ogc_551

87. Pantothenate synthase (PANTS), EC 6.3.2.1
   Beta-Alanine + ATP + (R)-Pantoate → AMP + H+ + (R)-Pantothenate + Diphosphate  (cytosol)
   Genes: ogc_1559

88. Pantothenate kinase (PNTK), EC 2.7.1.33
   ATP + (R)-Pantothenate → D-4-Phosphopantothenate + ADP + H+  (cytosol)
   Genes: ogc_2863 or ogc_7093

89. Phosphopantothenate-cysteine ligase (PPNCL), EC 6.3.2.5
   D-4-Phosphopantothenate + CTP + L-Cysteine → N-((R)-4-Phosphopantothenoyl)-L-cysteine + CDP + H+ + Phosphate  (cytosol)
   Genes: ogc_141

90. Phosphopantothenoylcysteine decarboxylase (PPCDC), EC 4.1.1.36
   N-((R)-4-Phosphopantothenoyl)-L-cysteine + H+ → CO2 + Pantetheine 4-phosphate  (cytosol)
   Genes: ogc_141

91. Pantetheine-phosphate adenylyltransferase (PTPATi), EC 2.7.7.3
   ATP + H+ + Pantetheine 4-phosphate → Dephospho-CoA + Diphosphate  (cytosol)
   Genes: ogc_3041 or ogc_6966 or ogc_8933

92. Dephospho-CoA kinase (DPCOAK), EC 2.7.1.24
   ATP + Dephospho-CoA → ADP + CoA + H+  (cytosol)
   Genes: ogc_1253

93. ATP:pantetheine 4-phosphotransferase (APNPT), EC 2.7.1.33, 2.7.1.34
   ATP + Pantetheine ⇌ ADP + H+ + Pantetheine 4-phosphate  (cytosol)
   Genes: ogc_2863 or ogc_7093

94. Phosphopantothenate-cysteine ligase (PPNCL2), EC 6.3.2.5
   D-4-Phosphopantothenate + CTP + L-Cysteine → N-((R)-4-Phosphopantothenoyl)-L-cysteine + CMP + H+ + Diphosphate  (cytosol)
   Genes: ogc_141

95. 4-Phosphopantothenate:L-cysteine ligase (PPNCL3), EC 6.3.2, 6.3.2.5
   D-4-Phosphopantothenate + ATP + L-Cysteine → N-((R)-4-Phosphopantothenoyl)-L-cysteine + AMP + H+ + Diphosphate  (cytosol)
   Genes: ogc_141

96. Undecaprenyl diphosphate synthase (UDCPDPS), EC 2.5.1, 2.5.1.31, 2.5.1.
   Farnesyl diphosphate + 8 Isopentenyl diphosphate → 8 Diphosphate + Undecaprenyl diphosphate  (cytosol)
   Genes: ogc_410

97. Undecaprenyl-diphosphate synthase (UDPDPS)
   All trans Decaprenyl diphosphate + Isopentenyl diphosphate → Diphosphate + Undecaprenyl diphosphate  (cytosol)
   Genes: ogc_410

98. UDPDPS2
   (E,E,E,E,E,E,E,Z,Z) Decaprenyl diphosphate + Isopentenyl diphosphate → Diphosphate + Undecaprenyl diphosphate  (cytosol)
   Genes: ogc_410

99. cephalosporin C deacetylase (R03062)
   Cephalosporin C + H2O ⇌ Acetate + Deacetylcephalosporin C + H+  (cytosol)
   Genes: ogc_3801 or ogc_3812 or ogc_12023

100. D-glucose-6-phosphate:NAD[c] +oxidoreductase (R10519)
   D-Glucose 6-phosphate + NAD+ → 3-Dehydro-D-glucose6-phosphate + H+ + NADH  (cytosol)
   Genes: ogc_3536 or ogc_4249 or ogc_8930

101. 3-Hydroxyglutaryl-ACP methyl ester hydro-lyase (HGLACPHL)
   3-Hydroxyglutaryl-ACP methyl ester → Enoylglutaryl-[acyl-carrier protein] methyl ester + H2O  (cytosol)
   Genes: ogc_348

102. Enoylglutaryl-ACP methyl ester reduction (EGLACPR)
   Enoylglutaryl-[acyl-carrier protein] methyl ester + H+ + NADPH → Glutaryl-ACP methyl ester + NADP+  (cytosol)
   Genes: ogc_530

103. Enoylglutaryl-ACP methyl ester C-acyltransferase decarboxylating (KPIMD)
   Glutaryl-ACP methyl ester + H+ + Malonyl-[acyl-carrier protein] → Acyl carrier protein + CO2 + 3-Ketopimeloyl-ACP methyl ester  (cytosol)
   Genes: (ogc_100 or ogc_2451 or ogc_11034) and (ogc_438 or ogc_6495 or ogc_10213 or ogc_11607 or ogc_14833)

104. 3-hydroxypimeloyl-[acp]-methyl-ester:NADP+oxidoreductase (R10120)
   H+ + NADPH + 3-Ketopimeloyl-ACP methyl ester ⇌ 3-Hydroxypimeloyl-ACP methyl ester + NADP+  (cytosol)
   Genes: (ogc_148 and (ogc_1549 or ogc_20243) and (ogc_3370 or ogc_4638)) or ogc_148

105. 3-Hydroxypimeloyl-ACP methyl ester hydro-lyase (HPIMHL)
   3-Hydroxypimeloyl-ACP methyl ester → Enoylpimeloyl-[acyl-carrier protein] methyl ester + H2O  (cytosol)
   Genes: ogc_348

106. Enoylpimeloyl-[ACP] methyl ester reductase (EPMEACPR), EC 1.3.1.10
   Enoylpimeloyl-[acyl-carrier protein] methyl ester + H+ + NADPH → NADP+ + Pimeloyl-[acyl-carrier protein] methyl ester  (cytosol)
   Genes: ogc_530

107. Enoylpimeloyl-ACP methyl ester reduction (PIMR)
   Enoylpimeloyl-[acyl-carrier protein] methyl ester + H+ + NADPH → NADP+ + Pimeloyl-ACP methyl ester  (cytosol)
   Genes: ogc_530

108. 3,4-Dihydroxy-2-butanone-4-phosphate synthase (DB4PS), EC 4.1.99.12
   D-Ribulose 5-phosphate → 3,4-dihydroxy-2-butanone 4-phosphate + Formate + H+  (cytosol)
   Genes: ogc_3278 or ogc_5208 or ogc_16291 or ogc_19566 or ogc_19567 or ogc_19568

109. Riboflavin synthase (RBFSa), EC 2.5.1.78, 2.5.1.9
   4-(1-D-Ribitylamino)-5-aminouracil + 3,4-dihydroxy-2-butanone 4-phosphate → 6,7-Dimethyl-8-(1-D-ribityl)lumazine + 2 H2O + Phosphate  (cytosol)
   Genes: (ogc_765 or ogc_14701) and ogc_1086

110. Riboflavin synthase (RBFSb), EC 2.5.1.9
   2 6,7-Dimethyl-8-(1-D-ribityl)lumazine → 4-(1-D-Ribitylamino)-5-aminouracil + Riboflavin  (cytosol)
   Genes: (ogc_765 or ogc_14701) and ogc_1086

111. Riboflavin kinase (RBFK), EC 2.7.1.26
   ATP + Riboflavin → ADP + FMN + H+  (cytosol)
   Genes: ogc_3451 or ogc_8427 or ogc_6 or ogc_15088

112. FMN adenylyltransferase (FMNAT), EC 2.7.7.2
   ATP + FMN + H+ → FAD + Diphosphate  (cytosol)
   Genes: ogc_6 or ogc_15088

113. FMN reductase (FMNRx2), EC 1.5.1.-, 1.5.1.38, 1.5.1.39
   FMN + H+ + NADPH → Reduced FMN + NADP+  (cytosol)
   Genes: ogc_18371 or ogc_17314 or ((ogc_2167 or ogc_12103) and ogc_275)

114. GTP cyclohydrolase II (GTPCII)
   GTP + 3 H2O → 2 5 Diamino 6 hydroxy 4 5 phosphoribosylamino pyrimidine + Formate + 2 H+ + Diphosphate  (cytosol)
   Genes: ogc_3278 or ogc_5208 or ogc_16291 or ogc_19566 or ogc_19567 or ogc_19568

115. Diaminohydroxyphosphoribosylaminopyrimidine deaminase (DHPPDA)
   2 5 Diamino 6 hydroxy 4 5 phosphoribosylamino pyrimidine + H2O + H+ → 5-Amino-6-(5-phosphoribosylamino)uracil + Ammonium  (cytosol)
   Genes: ogc_183 or ogc_14700

116. 5-amino-6-(5-phosphoribosylamino)uracil reductase (APRAUR), EC 1.1.1.193
   5-Amino-6-(5-phosphoribosylamino)uracil + H+ + NADPH → 5-Amino-6-(5-phosphoribitylamino)uracil + NADP+  (cytosol)
   Genes: ogc_183 or ogc_14700

117. Pyrimidine phosphatase (PMDPHT), EC 3.1.3.-, 3.1.3.104
   5-Amino-6-(5-phosphoribitylamino)uracil + H2O → 4-(1-D-Ribitylamino)-5-aminouracil + Phosphate  (cytosol)
   Genes: GAP

118. GTP cyclohydrolase II (25drapp) (GTPCII2), EC 3.5.4.25
   GTP + 3 H2O → 2,5-Diamino-6-(ribosylamino)-4-(3H)-pyrimidinone 5-phosphate + Formate + 2 H+ + Diphosphate  (cytosol)
   Genes: ogc_3278 or ogc_5208 or ogc_16291 or ogc_19566 or ogc_19567 or ogc_19568

119. Diaminohydroxyphosphoribosylaminopryrimidine deaminase (25drapp) (DHPPDA2), EC 3.5.4.26
   2,5-Diamino-6-(ribosylamino)-4-(3H)-pyrimidinone 5-phosphate + H2O + H+ → 5-Amino-6-(5-phosphoribosylamino)uracil + Ammonium  (cytosol)
   Genes: ogc_183 or ogc_14700

120. Nucleoside 5-triphosphatase RdgB (dhAPTP, dITP, XTP-specific) (EC 3.6.1.15) (rxn09011)
   DITP(4-) + H2O → dIDP|2-Deoxyinosine-5-diphosphate|2-Deoxyinosine 5-diphosphate + H+ + Phosphate  (cytosol)
   Genes: ogc_3032 or ogc_6173

121. Nucleoside 5-triphosphatase RdgB (dhAPTP, dITP, XTP-specific) (EC 3.6.1.15) (rxn09012), EC 3.6.1.-
   H2O + XTP → H+ + Phosphate + XDP  (cytosol)
   Genes: ogc_3032 or ogc_6173

122. adenylyl-molybdopterin:molybdatemolybdatetransferase(AMP-forming) (R09735)
   H+ + Molybdate + Adenylated molybdopterin → AMP + H2O + Molybdenum cofactor  (cytosol)
   Genes: ogc_2938 or ogc_6693

123. Bis-molybdenum cofactor synthase (BMOCOS)
   Molybdenum cofactor + Adenylated molybdopterin → AMP + Bis-molybdenum cofactor + Copper  (cytosol)
   Genes: ogc_2938 or ogc_6693

124. Dihydrolipoamide acyltransferase component of branched-chain alpha-keto acid dehydrogenase complex (EC 2.3.1.168) (R02662)
   Dihydrolipoamide + Isobutyryl-CoA ⇌ CoA + S-(2-Methylpropanoyl)-dihydrolipoamide|S-(2-Methylpropionyl)-dihydrolipoamide|[Dihydrolipoyllysine-residue (2-methylpropanoyl)tr... <Preview truncated at 128 characters>  (cytosol)
   Genes: ogc_2821

125. prephenatecarboxy-lyase(3-[(4R)-4-hydroxycyclohexa-1,5-dien-1-yl]-2-oxopropanoate-forming) (R10934)
   Prephenate → 3-[(4R)-4-Hydroxycyclohexa-1,5-dien-1-yl]-2-oxopropanoate + CO2  (cytosol)
   Genes: ogc_2722 or ogc_9380

126. NG,NG-dimethylarginine dimethylaminohydrolase 1 (EC 3.5.3.18) (R02513)
   H2O + NG,NG-Dimethyl-L-arginine|Nomega,Nomega-Dimethyl-L-arginine → L-Citrulline + Dimethylamine|(CH3)2NH|dimethylamine  (cytosol)
   Genes: ogc_2701 or ogc_9796 or ogc_18905

127. Octaprenyl-hydroxybenzoate decarboxylase (OPHBDC), EC 4.1.1.98
   3-Octaprenyl-4-hydroxybenzoate + H+ → 2-Octaprenylphenol + CO2  (cytosol)
   Genes: ogc_2683

128. 4 amino 5 hydroxymethyl 2 methylpyrimidine synthetase (AHMMPS_1)
   5-amino-1-(5-phospho-D-ribosyl)imidazole + H2O → 4-Amino-5-hydroxymethyl-2-methylpyrimidine + Glycolaldehyde + 0.5 O2 + Phosphate  (cytosol)
   Genes: ogc_2621 or ogc_8732

129. Hydroxymethylpyrimidine kinase (ATP) (HMPK1), EC 2.7.1.49
   4-Amino-5-hydroxymethyl-2-methylpyrimidine + ATP → 4-Amino-2-methyl-5-phosphomethylpyrimidine + ADP + H+  (cytosol)
   Genes: ogc_725 or ogc_1329 or ogc_725 or ogc_1329

130. Phosphomethylpyrimidine kinase (PMPK), EC 2.7.4.7
   4-Amino-2-methyl-5-phosphomethylpyrimidine + ATP → 2-Methyl-4-amino-5-hydroxymethylpyrimidine diphosphate + ADP  (cytosol)
   Genes: ogc_725 or ogc_1329 or ogc_725 or ogc_1329

131. Thiamine-phosphate diphosphorylase (TMPPP), EC 2.5.1.3
   2-Methyl-4-amino-5-hydroxymethylpyrimidine diphosphate + 4-Methyl-5-(2-phosphoethyl)-thiazole + H+ → Diphosphate + Thiamin monophosphate  (cytosol)
   Genes: ogc_868

132. Thiamine-phosphate kinase (TMPK), EC 2.7.4.16
   ATP + Thiamin monophosphate → ADP + Thiamine diphosphate  (cytosol)
   Genes: ogc_872

133. 2-oxoglutarate decarboxylase (OXGDC2), EC 4.1.1.71
   2-Oxoglutarate + H+ + Thiamine diphosphate → CO2 + Succinate semialdehyde-thiamin diphosphate anion  (cytosol)
   Genes: ogc_2000

134. Dihydroneopterin aldolase reversible (DHNPA2r), EC 4.1.2.25
   Dihydroneopterin ⇌ 6-hydroxymethyl dihydropterin + Glycolaldehyde  (cytosol)
   Genes: ogc_2073

135. 6-hydroxymethyl-dihydropterin pyrophosphokinase (HPPK2), EC 2.7.6.3
   6-hydroxymethyl dihydropterin + ATP → 6-hydroxymethyl-dihydropterin pyrophosphate + AMP + H+  (cytosol)
   Genes: ogc_2020 or strain_GAP_189

136. Dihydropteroate synthase (DHPS2), EC 2.5.1.15
   4-Aminobenzoate + 6-hydroxymethyl-dihydropterin pyrophosphate → Dihydropteroate + Diphosphate  (cytosol)
   Genes: ogc_1941 or strain_GAP_189

137. Dihydrofolate synthase (DHFS), EC 6.3.2.12, 6.3.2.17
   ATP + Dihydropteroate + L-Glutamate → ADP + 7,8-Dihydrofolate + H+ + Phosphate  (cytosol)
   Genes: ogc_1155

138. Dihydrofolate reductase (DHFR), EC 1.5.1.3
   7,8-Dihydrofolate + H+ + NADPH ⇌ NADP+ + 5,6,7,8-Tetrahydrofolate  (cytosol)
   Genes: ogc_1232 or ogc_5913 or ogc_17701 or ogc_18934 or ogc_19823

139. Folate reductase (FOLR2), EC 1.5.1.3
   Folate + NADPH ⇌ 7,8-Dihydrofolate + NADP+  (cytosol)
   Genes: ogc_1232 or ogc_5913 or ogc_17701 or ogc_18934 or ogc_19823

140. Decaprenyl-diphosphatase (DCPDP)
   (E,E,E,E,E,E,E,Z,Z) Decaprenyl diphosphate + H2O → (E,E,E,E,E,E,E,Z,Z) decaprenyl phosphate + H+ + Phosphate  (cytosol)
   Genes: ogc_257

141. 1-Deoxy-D-xylulose kinase (DXYLK), EC 2.7.1
   ATP + 1-deoxy-D-xylulose → ADP + 1-deoxy-D-xylulose 5-phosphate + H+  (cytosol)
   Genes: ogc_2529

142. Thiazole phosphate synthesis (THZPSN)
   ATP + L-Cysteine + 1-deoxy-D-xylulose 5-phosphate + L-Tyrosine → 4-Hydroxy-benzyl alcohol + 4-Methyl-5-(2-phosphoethyl)-thiazole + L-Alanine + AMP + CO2 + H2O + H+ + Diphosphate  (cytosol)
   Genes: ogc_106

143. L-aspartate oxidase (ASPO1), EC 1.4.3.16, 1.4.3.2
   L-Aspartate + H2O + O2 → Hydrogen peroxide + Ammonium + Oxaloacetate  (cytosol)
   Genes: ogc_2495 or ogc_18789 or ogc_18790 or ogc_18791 or strain_GAP_137 or strain_GAP_176 or strain_GAP_440 or strain_GAP_423

144. L-aspartate oxidase (ASPO3)
   L-Aspartate + Ubiquinone-8 → H+ + Iminoaspartate + Ubiquinol-8  (cytosol)
   Genes: ogc_2495 or ogc_18789 or ogc_18790 or ogc_18791 or strain_GAP_137 or strain_GAP_176 or strain_GAP_440 or strain_GAP_423

145. L-aspartate oxidase (ASPO5), EC 1.5.99
   L-Aspartate + Fumarate → H+ + Iminoaspartate + Succinate  (cytosol)
   Genes: ogc_2495 or ogc_18789 or ogc_18790 or ogc_18791 or strain_GAP_137 or strain_GAP_176 or strain_GAP_440 or strain_GAP_423

146. L-aspartate oxidase (ASPO6), EC 1.4.3.16
   L-Aspartate + O2 → Hydrogen peroxide + H+ + Iminoaspartate  (cytosol)
   Genes: ogc_2495 or ogc_18789 or ogc_18790 or ogc_18791 or strain_GAP_137 or strain_GAP_176 or strain_GAP_440 or strain_GAP_423

147. Lipoate-ATP adenylate transferase (LIPATPT), EC 2.7.7.63, 6.3.1.20
   ATP + Lipoate → Lipoyl-AMP + Diphosphate  (cytosol)
   Genes: ogc_2139 or ogc_12045 or ogc_95

148. Lipoyl-adenylate protein ligase (LIPAMPL)
   Lipoyl-AMP → AMP + Lipoate (protein bound)  (cytosol)
   Genes: ogc_2139 or ogc_12045 or ogc_95

149. Lipoate-protein ligase A (R07771)
   Apoprotein + Lipoyl-AMP ⇌ AMP + H+ + Protein N6-(lipoyl)lysine  (cytosol)
   Genes: ogc_2139 or ogc_12045

150. Pyridoxal 5  phsophate synthase (PYRIS)
   Glyceraldehyde 3-phosphate + L-Glutamine + Alpha-D-Ribose 5-phosphate → Pyridoxal 5-phosphate + Unknown 2  (cytosol)
   Genes: (ogc_2081 or ogc_13737 or ogc_14440 or ogc_18688) and (ogc_1192 or ogc_19789 or ogc_19790)

151. Alkaline phosphatase (EC 3.1.3.1) (R03024)
   4-Nitrophenyl phosphate + H2O → 4-Nitrophenol|p-Nitrophenol|PNP|Niphen|4-Hydroxynitrobenzene + H+ + Phosphate  (cytosol)
   Genes: ogc_2028

152. Thiamine diphosphokinase (TMDPK_1)
   ATP + Thiamin → AMP + Thiamine diphosphate  (cytosol)
   Genes: ogc_1987

153. Methylenetetrahydrofolate dehydrogenase (NADP) (MTHFD), EC 1.5.1.5
   5,10-Methylenetetrahydrofolate + NADP+ ⇌ 5,10-Methenyltetrahydrofolate + NADPH  (cytosol)
   Genes: ogc_197

154. Methenyltetrahydrofolate cyclohydrolase (MTHFC), EC 1.5.1.15, 3.5.4.9
   H2O + 5,10-Methenyltetrahydrofolate ⇌ 10-Formyltetrahydrofolate + H+  (cytosol)
   Genes: ogc_197

155. Formyltetrahydrofolate deformylase (FTHFD), EC 3.5.1.10
   10-Formyltetrahydrofolate + H2O → Formate + H+ + 5,6,7,8-Tetrahydrofolate  (cytosol)
   Genes: ogc_3356 or ogc_4694

156. Methylenetetrahydrofolate dehydrogenase  NAD (MTHFD2i), EC 1.5.1.15
   5,10-Methylenetetrahydrofolate + NAD+ ⇌ 5,10-Methenyltetrahydrofolate + NADH  (cytosol)
   Genes: ogc_197

157. Dihydroneopterin aldolase (DHNPA_1)
   Dihydroneopterin → 2 Amino 4 hydroxy 6 hydroxymethyl 7 8 dihydropteridine + Glycolaldehyde  (cytosol)
   Genes: ogc_1942

158. 2-amino-4-hydroxy-6-hydroxymethyldihydropteridine diphosphokinase (HPPK)
   2 Amino 4 hydroxy 6 hydroxymethyl 7 8 dihydropteridine + ATP → 2 Amino 4 hydroxy 6 hydroxymethyl 7 8 dihydropteridine diphosphate + AMP + H+  (cytosol)
   Genes: ogc_2020

159. Dihydropteroate synthase (FOLD3), EC 2.5.1.15
   2 Amino 4 hydroxy 6 hydroxymethyl 7 8 dihydropteridine diphosphate + 4-Aminobenzoate → Dihydropteroate + Diphosphate  (cytosol)
   Genes: ogc_1941 or ogc_19795

160. S-adenosylmethione:2-demthylmenaquinone methyltransferase (menaquinone 8) (AMMQT8)
   2-Demethylmenaquinone 8 + S-Adenosyl-L-methionine + H+ → S-Adenosyl-L-homocysteine + Menaquinol 8  (cytosol)
   Genes: ogc_178

161. 3-methyl-2-oxobutanoate hydroxymethyltransferase (MOHMT), EC 2.1.2.11
   3-Methyl-2-oxobutanoate + H2O + 5,10-Methylenetetrahydrofolate → 2-Dehydropantoate + 5,6,7,8-Tetrahydrofolate  (cytosol)
   Genes: ogc_176

162. 2-dehydropantoate 2-reductase (DPR), EC 1.1.1.169
   2-Dehydropantoate + H+ + NADPH → NADP+ + (R)-Pantoate  (cytosol)
   Genes: ogc_1224

163. Glutathione hydralase (periplasmic) (GTHRDH_syn), EC 3.4.19, 3.4.19.13
   Reduced glutathione + H2O → Cys Gly + L-Glutamate  (cytosol)
   Genes: ogc_165

164. Surfactin synthesis; unclear/pooled rxn (SURFACTIN)
   L-Aspartate + Iso C150 CoA + L-Glutamate + 4 L-Leucine + L-Valine → CoA + 6 H2O + Surfactin  (cytosol)
   Genes: ogc_1198 and (ogc_3486 or ogc_7697) and (ogc_3117 or ogc_7126 or ogc_13235 or ogc_16028) and ogc_3403 and (ogc_1057 or ogc_8340 or ogc_13407)

165. O-Phospho-4-hydroxy-L-threonine:2-oxoglutarate aminotransferase (OHPBAT), EC 2.6.1.52
   L-Glutamate + 2-Oxo-3-hydroxy-4-phosphobutanoate ⇌ 2-Oxoglutarate + O-Phospho-4-hydroxy-L-threonine  (cytosol)
   Genes: ogc_345

166. Glutamate synthase (ferredoxin) (GLUSfx)
   2-Oxoglutarate + 2 Reduced ferredoxin + L-Glutamine + 2 H+ → 2 Oxidized ferredoxin + 2 L-Glutamate  (cytosol)
   Genes: ogc_3055

167. 2-succinyl-5-enolpyruvyl-6-hydroxy-3-cyclohexene-1-carboxylate synthase (SEPHCHCS), EC 2.2.1.9
   2-Oxoglutarate + H+ + Isochorismate → 2-succinyl-5-enolpyruvyl-6-hydroxy-3-cyclohexene-1-carboxylate + CO2  (cytosol)
   Genes: ogc_2000

168. 2 succinyl 6 hydroxy 2 4 cyclohexadiene 1 carboxylate synthase (2S6HCCi), EC 2.2.1.9, 2.5.1.64, 4.1.1.71
   2-Oxoglutarate + H+ + Isochorismate → 2-Succinyl-6-hydroxy-2,4-cyclohexadiene-1-carboxylate + CO2 + Pyruvate  (cytosol)
   Genes: ogc_2000 or ogc_14056

169. O-succinylbenzoate-CoA synthase (SUCBZS), EC 4.2.1.113
   2-Succinyl-6-hydroxy-2,4-cyclohexadiene-1-carboxylate → H2O + O-Succinylbenzoate  (cytosol)
   Genes: ogc_794

170. O-succinylbenzoate-CoA ligase (SUCBZL), EC 6.2.1.26
   ATP + CoA + O-Succinylbenzoate → AMP + Diphosphate + O-Succinylbenzoyl-CoA  (cytosol)
   Genes: ogc_1159 or ogc_2934 or ogc_7739 or ogc_8212 or ogc_19778

171. 1,4-dihydroxy-2-napthoyl-CoA synthase (DHNCOAS)
   H+ + O-Succinylbenzoyl-CoA → 1,4-dihydroxy-2-napthoyl-CoA + H2O  (cytosol)
   Genes: ogc_429 or ogc_1866

172. Naphthoate synthase (NPHS), EC 4.1.3.36
   O-Succinylbenzoyl-CoA → CoA + 1,4-Dihydroxy-2-naphthoate  (cytosol)
   Genes: ogc_429 or ogc_1866

173. 2 oxoglutarate decarboxylase (OXGDC), EC 4.1.1.71
   2-Oxoglutarate + H+ → CO2 + Succinic semialdehyde  (cytosol)
   Genes: ogc_2000 or ogc_14056

174. 4-Hydroxy-L-threonine synthase (4HTHRS), EC 4.2.3, 4.2.3.1
   H2O + O-Phospho-4-hydroxy-L-threonine → 4-Hydroxy-L-threonine + Phosphate  (cytosol)
   Genes: ogc_2652 or ogc_8003 or ogc_19461 or ogc_19462

175. Nicotinamidase (NNAM), EC 3.5.1.19
   H2O + Nicotinamide → Nicotinate + Ammonium  (cytosol)
   Genes: ogc_1622 or ogc_20277

176. 4-amino-4-deoxychorismate synthase (ADCS), EC 2.6.1.85
   Chorismate + L-Glutamine → 4-amino-4-deoxychorismate + L-Glutamate  (cytosol)
   Genes: ((ogc_1565 or ogc_1971) and ogc_1972) or strain_GAP_189

177. 4-aminobenzoate synthase (ADCL), EC 4.1.3.38
   4-amino-4-deoxychorismate → 4-Aminobenzoate + H+ + Pyruvate  (cytosol)
   Genes: ogc_1940 or ogc_1971 or ogc_1972 or strain_GAP_189

178. N-acetyl-alpha-D-glucosaminyl L-malate synthase (GLCNACAMS)
   L-Malate + UDP-N-acetyl-D-glucosamine → N-acetylglucosaminylmalate + H+ + UDP  (cytosol)
   Genes: ogc_1560

179. Thiaminase (TMN), EC 3.5.99.2
   H2O + Thiamin → 4-Amino-5-hydroxymethyl-2-methylpyrimidine + 4-Methyl-5-(2-hydroxyethyl)-thiazole + H+  (cytosol)
   Genes: ogc_1499

180. Hydroxyethylthiazole kinase (HETZK), EC 2.7.1.50
   4-Methyl-5-(2-hydroxyethyl)-thiazole + ATP → 4-Methyl-5-(2-phosphoethyl)-thiazole + ADP + H+  (cytosol)
   Genes: ogc_1650

181. 6-carboxy-5,6,7,8-tetrahydropterinammonia-lyase (R10002)
   6-Carboxy-5,6,7,8-tetrahydropterin | 6-Carboxytetrahydropterin → 7-deaza-7-carboxyguanine + Ammonium  (cytosol)
   Genes: ogc_1338

182. 7-cyano-7-carbaguanine synthase (CCGS), EC 6.3.4.20
   ATP + 7-deaza-7-carboxyguanine + Ammonium → ADP + H2O + H+ + Phosphate + 7-cyano-7-carbaguanine  (cytosol)
   Genes: ogc_117

183. 7-aminomethyl-7-carbaguanine:NADP+oxidoreductase (R07605)
   2 H+ + 2 NADPH + 7-cyano-7-carbaguanine → 7-Aminomethyl-7-carbaguanine + 2 NADP+  (cytosol)
   Genes: ogc_627

184. Pyridoxal-5-phosphate synthase (PLPS)
   Glyceraldehyde 3-phosphate + L-Glutamine + Alpha-D-Ribose 5-phosphate → L-Glutamate + 3 H2O + H+ + Phosphate + Pyridoxal 5-phosphate  (cytosol)
   Genes: (ogc_1192 or ogc_19789 or ogc_19790) and (ogc_2081 or ogc_13737 or ogc_14440 or ogc_18688)

185. Pyridoxal 5-phosphate synthase (PYDXS), EC 4.3.3.6
   Glyceraldehyde 3-phosphate + L-Glutamine + D-Ribulose 5-phosphate → L-Glutamate + 3 H2O + H+ + Phosphate + Pyridoxal 5-phosphate  (cytosol)
   Genes: (ogc_1192 or ogc_19789 or ogc_19790) and (ogc_2081 or ogc_13737 or ogc_14440 or ogc_18688)

186. Isochorismate synthase (ICHORS), EC 5.4.4.2
   Chorismate ⇌ Isochorismate  (cytosol)
   Genes: ogc_1160 or ogc_19705 or ogc_1187

187. Spore photoproduct lyase (EC 4.1.99.-) (SALSYN), EC 4.2.99.21
   Isochorismate → Pyruvate + Salicylate  (cytosol)
   Genes: ogc_644

188. Isochorismatase (ICHORT), EC 3.3.2.1
   H2O + Isochorismate → 2,3-Dihydro-2,3-dihydroxybenzoate + Pyruvate  (cytosol)
   Genes: ogc_1263 or ogc_19866

189. 2,3-dihydro-2,3-dihydroxybenzoate dehydrogenase (DHBD), EC 1.3.1.28
   2,3-Dihydro-2,3-dihydroxybenzoate + NAD+ ⇌ 2,3-Dihydroxybenzoate + H+ + NADH  (cytosol)
   Genes: ogc_148 or ogc_1623 or ogc_3043 or ogc_3465 or ogc_4305 or ogc_4454 or ogc_6823 or ogc_9632 or ogc_12012 or ogc_12646 or ogc_16237

190. 2,3-dihydroxybenzoate adenylate synthase (DHBS), EC 2.7.7.58
   2,3-Dihydroxybenzoate + ATP + H+ → (2,3-Dihydroxybenzoyl)adenylate + Diphosphate  (cytosol)
   Genes: ogc_357

191. THZSN
   L-Cysteine + 1-deoxy-D-xylulose + L-Tyrosine → 4-Hydroxy-benzyl alcohol + 4-Methyl-5-(2-hydroxyethyl)-thiazole + CO2 + H2O + H+ + Ammonium + Pyruvate  (cytosol)
   Genes: ogc_106

192. Hydrolase Class   RXN R02973 (PNTEH), EC 3.5.1.92
   H2O + Pantetheine → Cysteamine + (R)-Pantothenate  (cytosol)
   Genes: ogc_1008 or ogc_2388 or ogc_9333

193. Malonyl-ACP methyl ester C-acyltransferase decarboxylating (MALACPD)
   H+ + Malonyl-[acyl-carrier protein] + Malonyl-ACP methyl ester → Acyl carrier protein + CO2 + 3-Ketoglutaryl-ACP methyl ester  (cytosol)
   Genes: (ogc_100 or ogc_2451 or ogc_11034) and (ogc_438 or ogc_6495 or ogc_10213 or ogc_11607 or ogc_14833)

194. Ferredoxin:NADP+oxidoreductase (FNOR), EC 1.18.1.2
   NADPH + 2 Oxidized ferredoxin|Oxidizedferredoxin → H+ + NADP+ + 2 Reduced ferredoxin|Reducedferredoxin  (cytosol)
   Genes: ogc_958 or ogc_263

195. (E)-4-hydroxy-3-methylbut-2-en-1-yl-diphosphate:oxidizedferredoxinoxidoreductase(hydrating) (R08689)
   2-C-methyl-D-erythritol 2,4-cyclodiphosphate + 2 Reduced ferredoxin|Reducedferredoxin → 1-hydroxy-2-methyl-2-(E)-butenyl 4-diphosphate + H2O + 2 Oxidized ferredoxin|Oxidizedferredoxin  (cytosol)
   Genes: ogc_1789 or ogc_17135 or ogc_18674

196. 4-hydroxy-3-methylbut-2-enyl diphosphate reductase (EC 1.17.1.2) (R07219)
   1-hydroxy-2-methyl-2-(E)-butenyl 4-diphosphate + H+ + NADPH → Dimethylallyl diphosphate + H2O + NADP+  (cytosol)
   Genes: ogc_1181